Butanoate metabolism in Clostridium jeddahtimonense CL 2
Subsystem of AGORA2 Clostridium jeddahtimonense CL 2, a genome-scale metabolic model of Clostridium jeddahtimonense CL 2, version 2.01. It holds 3 reactions and 4 genes.

reaction | equation | compartment | EC | gene rule | PMID
acyl-CoA dehydrogenase (butanoyl-CoA) | crotonoyl-CoA(4-) + H+ + NADH ⇌ Butanoyl-CoA + NAD+ | cytosol | 1.3.8.1 | Clostridium_jeddahtimonense_CL_2.RAST.CDS.464 or Clostridium_jeddahtimonense_CL_2.RAST.CDS.1881 | -
Butyrate kinase, reversible | ATP + Butyrate ⇌ ADP + Butanoyl phosphate | cytosol | 2.7.2.7 | Clostridium_jeddahtimonense_CL_2.RAST.CDS.374 | -
acetoacetyl-CoA reductase | Acetoacetyl-CoA + H+ + NADPH ⇌ (S)-3-hydroxybutanoyl-CoA(4-) + NADP+ | cytosol | 1.1.1.36 | Clostridium_jeddahtimonense_CL_2.RAST.CDS.467 | -

Genes: Clostridium_jeddahtimonense_CL_2.RAST.CDS.464, Clostridium_jeddahtimonense_CL_2.RAST.CDS.1881, Clostridium_jeddahtimonense_CL_2.RAST.CDS.374, Clostridium_jeddahtimonense_CL_2.RAST.CDS.467